One subsystem of Ec_iJR904 (svn2github/cytoscape), a genome-scale metabolic model of Escherichia coli str. K-12 substr. MG1655: 5 reactions and 7 genes.

1. glyoxalate carboligase, EC 4.1.1.47
   2 Glyoxylate + H => 2 Hydroxy 3 oxopropanoate + CO2  (cytosol)
   Genes: gcl

2. tartronate semialdehyde reductase, EC 1.1.1.60
   2 Hydroxy 3 oxopropanoate + H + Nicotinamide adenine dinucleotide reduced => R Glycerate + NAD+  (cytosol)
   Genes: garR or glxR

3. glycerate kinase, EC 2.7.1.31
   ATP + R Glycerate => 3 Phospho D glycerate + ADP + H  (cytosol)
   Genes: glxK or garK

4. Glycolate dehydrogenase NAD, EC 1.1.1.26, 1.1.1.29, 1.1.1.79
   Glyoxylate + H + Nicotinamide adenine dinucleotide reduced => Glycolate + NAD+  (cytosol)
   Genes: ghrB or ghrA

5. Glycolate dehydrogenase NADP, EC 1.1.1.26
   Glyoxylate + H + Nicotinamide adenine dinucleotide phosphate reduced => Glycolate + NADP+  (cytosol)
   Genes: ghrA or ghrB

Genes: gcl, glxK, garK, ghrB, ghrA, garR, glxR

Subsystem: Glyoxylate Metabolism